AGORA2 Escherichia coli 2780750: Tyrosine metabolism
Organism: Escherichia coli 2780750
18 reactions and 29 genes.

- 3,4-Dihydroxymandelaldehyde + H+ + NADH <-> 3,4-Dihydroxyphenylethyleneglycol + NAD+ in the cytosol. 3, 4-Dihydroxyphenylethyleneglycol:NAD+ Oxidoreductase (EC 1.1.1.1), encoded by EC2780750_RS02160 or WP_032244667.1 or EC2780750_RS10500 or EC2780750_RS19780 or EC2780750_RS07755 or WP_000737352.1 or EC2780750_RS23740. Rhea 31150; KEGG R04880; MetaNetX MNXR94833.
- 3-Hydroxyphenylacetate + H+ + NADH + O2 -> (3,4-dihydroxyphenyl)acetate + H2O + NAD+ in the cytosol. 3-Hydroxyphenylacetate,NADH:oxygen oxidoreductase (3-hydroxylating) (EC 1.14.13.3), encoded by EC2780750_RS00225. MetaNetX MNXR15304.
- (3,4-dihydroxyphenyl)acetate + O2 -> 5-Carboxymethyl-2-hydroxymuconate semialdehyde + H+ in the cytosol. 3,4-dihydroxyphenylacetate 2,3-dioxygenase (EC 1.13.11.15), encoded by (EC2780750_RS00255 or WP_001456897.1) or (WP_001456897.1 or EC2780750_RS00255). MetaNetX MNXR56777.
- 5-Carboxymethyl-2-hydroxymuconate semialdehyde + H2O + NAD+ -> 5-Carboxymethyl-2-hydroxymuconate + 2 H+ + NADH in the cytosol. 4 carboxy 2 hydroxymuconate 6 semialdehyde dehydrogenase (EC 1.1.1.312), encoded by WP_000757510.1 or EC2780750_RS00260. MetaNetX MNXR56603.
- 5-Carboxymethyl-2-hydroxymuconate <-> 5-Carboxy-2-oxohept-3-enedioate in the cytosol. 5 carboxymethyl 2 hydroxymuconate delta isomerase (EC 5.3.3.10), encoded by EC2780750_RS00250. MetaNetX MNXR81415.
- 5-Carboxy-2-oxohept-3-enedioate + H+ -> 2-Hydroxyhepta-2-4-dienedioate + CO2 in the cytosol. 5 carboxy 2 oxohept 3 enedioate decarboxylation (EC 4.1.1.68), encoded by EC2780750_RS00265. MetaNetX MNXR85217.
- 2-Hydroxyhepta-2-4-dienedioate <-> 2-Oxohept-3-ene-1,7-dioate in the cytosol. 2-hydroxyhepta-2,4-diene-1,7-dioate isomerase (EC 4.1.1.68), encoded by EC2780750_RS00265 or WP_000679075.1. MetaNetX MNXR85184.
- 2-Oxohept-3-ene-1,7-dioate + H2O -> 2,4-Dihydroxyhept-2-enedioate in the cytosol. 2-oxo-hept-3-ene-1,7-dioate hydratase (EC 4.2.1.-), encoded by EC2780750_RS00245 or WP_000459750.1. MetaNetX MNXR83522.
- 2,4-Dihydroxyhept-2-enedioate -> Pyruvate + Succinic semialdehyde in the cytosol. 2,4-dihydroxyhept-2-ene-1,7-dioic acid aldolase (EC 4.1.2.52), encoded by EC2780750_RS00240. MetaNetX MNXR59271.
- L-Arogenate + NAD+ <-> CO2 + NADH + L-tyrosine in the cytosol. Arogenate dehydrogenase (NAD+) (EC 1.3.1.43), encoded by 1116015.3.2803_10_23.peg. MetaNetX MNXR7251.
- S-Adenosyl-L-methionine + NADPH + L-tyrosine <-> 5-Deoxyadenosine + H+ + Iminoglycine + L-methionine + NADP+ + p-Cresol in the cytosol. 2-iminoacetate synthase, encoded by 1116015.3.4304.peg.
- 2-Oxoglutarate + L-tyrosine <-> 3-(4-hydroxyphenyl)pyruvate + L-glutamate in the cytosol. Tyrosine Transaminase (EC 2.6.1.1, 2.6.1.5, 2.6.1.57, 2.6.1.9), encoded by 1116015.3.1044_21.peg or 1116015.3.2220_20.peg or 1116015.3.33_21.peg or 1116015.3.4400_16.peg. KEGG R00734; MetaNetX MNXR105000.
- 2 3-(4-hydroxyphenyl)pyruvate + O2 -> 2 4-hydroxyphenylacetate + 2 CO2 in the cytosol. 4-Hydroxyphenylpyruvate:oxygen oxidoreductase (decarboxylating), encoded by WP_000815352.1.
- 4-hydroxyphenylacetate + H+ + NADH + O2 -> (3,4-dihydroxyphenyl)acetate + H2O + NAD+ in the cytosol. 4-hydroxyphenylacetate,nadh[c]:oxygen oxidoreductase (3-hydroxylating) (EC 1.14.13.3), encoded by EC2780750_RS00225. MetaNetX MNXR72011.
- Maleylpyruvate <-> 3-Fumarylpyruvate in the cytosol. 3-Maleylpyruvate cis-trans-isomerase, encoded by WP_000861334.1 or WP_001724508.1.
- NAD+ + Prephenate -> 3-(4-hydroxyphenyl)pyruvate + CO2 + NADH in the cytosol. prephenate dehydrogenase (EC 1.3.1.12), encoded by 1116015.3.2803_10_23.peg. MetaNetX MNXR4402.
- NADP+ + Prephenate -> 3-(4-hydroxyphenyl)pyruvate + CO2 + NADPH in the cytosol. PrephenateNADP+ oxidoreductase(decarboxylating) (EC 1.3.1.13), encoded by EC2780750_RS14240. MetaNetX MNXR4403.
- H2O + O2 + Tyramine -> (4-hydroxyphenyl)acetaldehyde + Hydrogen peroxide + Ammonium in the cytosol. Tyramine:Oxygen Oxidoreductase (Deaminating) (Flavin-Containing) (Cytosol) (EC 1.4.3.21, 1.4.3.4, 1.4.9.2, 1.4.99.4), encoded by EC2780750_RS07120. KEGG R02382; MetaNetX MNXR104996.

Genes: 1116015.3.4304.peg, EC2780750_RS02160, WP_032244667.1, EC2780750_RS10500, EC2780750_RS19780, EC2780750_RS07755, WP_000737352.1, EC2780750_RS23740, WP_000815352.1, EC2780750_RS00225, WP_000757510.1, EC2780750_RS00260, EC2780750_RS00265, EC2780750_RS00250, EC2780750_RS00240, EC2780750_RS00255, WP_001456897.1, WP_000679075.1, 1116015.3.2803_10_23.peg, WP_000861334.1, WP_001724508.1, EC2780750_RS00245, WP_000459750.1, EC2780750_RS14240, EC2780750_RS07120, 1116015.3.1044_21.peg, 1116015.3.2220_20.peg, 1116015.3.33_21.peg, 1116015.3.4400_16.peg